BL (cumbof/muODE): partial TCA cycle (obligate autotrophs)
Organism: an organism or community that the file does not name
28 reactions and 7 genes.

1. phosphate:oxaloacetate carboxy-lyase (adding phosphate;phosphoenolpyruvate-forming) (rxn00251_c0), EC 4.1.1.31
   H2O + CO2 + Phosphoenolpyruvate => Phosphate + H+ + Oxaloacetate  (cytosol)
   Genes: CP001095_1_56

2. acetyl-CoA:oxaloacetate C-acetyltransferase (thioester-hydrolysing) (rxn00256_c0), EC 2.3.3.3, 2.3.3.16, 2.3.3.1
   H2O + Acetyl-CoA + Oxaloacetate => H+ + CoA + Citrate  (cytosol)
   Genes: CP001095_1_593

3. citrate hydroxymutase (rxn00973_c0), EC 4.2.1.3
   Citrate <=> Isocitrate  (cytosol)
   Genes: CP001095_1_932

4. Isocitrate:NADP+ oxidoreductase (decarboxylating) (rxn00198_c0), EC 1.1.1.42
   NADP + Isocitrate => CO2 + NADPH + 2-Oxoglutarate  (cytosol)
   Genes: CP001095_1_1051

5. Isocitrate:NADP+ oxidoreductase (decarboxylating) (rxn01387_c0), EC 1.1.1.42
   NADP + Isocitrate <=> H+ + NADPH + Oxalosuccinate  (cytosol)
   Genes: CP001095_1_1051

6. oxalosuccinate carboxy-lyase (2-oxoglutarate-forming) (rxn00199_c0), EC 1.1.1.42
   H+ + Oxalosuccinate => CO2 + 2-Oxoglutarate  (cytosol)
   Genes: CP001095_1_1051

7. Isocitrate:NADP+ oxidoreductase (rxn15278_c0), EC 1.1.1.42
   NADP + D-threo-Isocitric acid <=> H+ + NADPH + Oxalosuccinate  (cytosol)
   Genes: CP001095_1_1051

8. Isocitrate:NADP+ oxidoreductase (rxn15279_c0), EC 1.1.1.42
   NADP + D-erythro-Isocitric acid <=> H+ + NADPH + Oxalosuccinate  (cytosol)
   Genes: CP001095_1_1051

9. isocitrate hydro-lyase (cis-aconitate-forming) (rxn01388_c0), EC 4.2.1.3
   Isocitrate <=> H2O + cis-Aconitate  (cytosol)
   Genes: CP001095_1_932

10. citrate hydro-lyase (cis-aconitate-forming) (rxn00974_c0), EC 4.2.1.3
   Citrate <=> H2O + cis-Aconitate  (cytosol)
   Genes: CP001095_1_932

11. isocitrate hydro-lyase (cis-aconitate-forming) (rxn15280_c0), EC 4.2.1.3
   D-threo-Isocitric acid <=> H2O + cis-Aconitate  (cytosol)
   Genes: CP001095_1_932

12. isocitrate hydro-lyase (cis-aconitate-forming) (rxn15281_c0), EC 4.2.1.3
   D-erythro-Isocitric acid <=> H2O + cis-Aconitate  (cytosol)
   Genes: CP001095_1_932

13. citrate hydroxymutase (rxn15171_c0), EC 4.2.1.3
   Citrate <=> D-threo-Isocitric acid  (cytosol)
   Genes: CP001095_1_932

14. Isocitrate:NADP+ oxidoreductase (decarboxylating) (rxn15022_c0), EC 1.1.1.42
   NADP + D-threo-Isocitric acid => CO2 + NADPH + 2-Oxoglutarate  (cytosol)
   Genes: CP001095_1_1051

15. citrate hydroxymutase (rxn15172_c0), EC 4.2.1.3
   Citrate <=> D-erythro-Isocitric acid  (cytosol)
   Genes: CP001095_1_932

16. Isocitrate:NADP+ oxidoreductase (decarboxylating) (rxn15023_c0), EC 1.1.1.42
   NADP + D-erythro-Isocitric acid => CO2 + NADPH + 2-Oxoglutarate  (cytosol)
   Genes: CP001095_1_1051

17. (S)-Malate:oxygen oxidoreductase (rxn00264_c0), EC 1.1.5.4
   O2 + L-Malate => H2O2 + Oxaloacetate  (cytosol)

18. (S)-malate hydro-lyase (fumarate-forming) (rxn00799_c0), EC 4.2.1.2
   L-Malate <=> H2O + Fumarate  (cytosol)
   Genes: CP001095_1_323

19. fumarate reductase (rxn08527_c0), EC 1.3.5.1
   Fumarate + Menaquinol 8 => Succinate + Menaquinone 8  (cytosol)
   Genes: CP001095_1_1756 or CP001095_1_911

20. fumarate reductase complex (i.e. FRD, involved in anaerobic respiration, repressed in aerobic respiration) (rxn09272_c0), EC 1.3.5.1
   Succinate + Ubiquinone-8 => Fumarate + Ubiquinol-8  (cytosol)
   Genes: CP001095_1_1756 or CP001095_1_911

21. fumarate reductase (rxn08528_c0), EC 1.3.5.1
   Fumarate + 2-Demethylmenaquinol 8 => Succinate + 2-Demethylmenaquinone 8  (cytosol)
   Genes: CP001095_1_1756 or CP001095_1_911

22. Succinic dehydrogenase (rxn09417_c0), EC 1.3.5.1
   Succinate + Ubiquinone-6 => Fumarate + Ubiquinol-6  (cytosol)
   Genes: CP001095_1_1756 or CP001095_1_911

23. fumarate reductase (rxn10619_c0), EC 1.3.5.1
   Fumarate + Menaquinol6 => Succinate + Menaquinone6  (cytosol)
   Genes: CP001095_1_1756 or CP001095_1_911

24. succinate dehydrogenase (menaquinol 7:0 proton) (rxn13706_c0), EC 1.3.5.1
   Fumarate [cytosol] + mql7 [extracellular space] <=> Succinate [cytosol] + Menaquinone 7 [extracellular space]
   Genes: CP001095_1_1756 or CP001095_1_911

25. MDH4 (rxn10985_c0), EC 1.1.5.4
   L-Malate + Menaquinone6 => Oxaloacetate + Menaquinol6  (cytosol)

26. succinate dehydrogenase (methylmenaquinol 7: 0proton) (rxn13707_c0), EC 1.3.5.1
   Fumarate [cytosol] + methymenaquinol 7 [extracellular space] => Succinate [cytosol] + methylmenaquinone 7 [extracellular space]
   Genes: CP001095_1_1756 or CP001095_1_911

27. Malate dehydrogenase (menaquinone 8 as acceptor) (rxn08901_c0), EC 1.1.5.4
   L-Malate + Menaquinone 8 => Oxaloacetate + Menaquinol 8  (cytosol)

28. FAD-dependent malate dehydrogenase (rxn08900_c0), EC 1.1.5.4
   L-Malate + Ubiquinone-8 => Oxaloacetate + Ubiquinol-8  (cytosol)